Pathway: Lysine biosynthesis - Calothrix sp. PCC 6303
KEGG pathway calt00300
Organism: Calothrix sp. PCC 6303 (Prokaryotes > Bacteria > Cyanobacteriota > Calothrix)
Genes are placed on KEGG's reference pathway by orthology. The organism may not use every step.
Class: Metabolism > Amino acid metabolism

## Lysine biosynthesis, DAP aminotransferase pathway, aspartate => lysine (module M00527, complete in this genome)
(1) L-Aspartate => 4-Phospho-L-aspartate. ATP + L-Aspartate <=> ADP + 4-Phospho-L-aspartate (R00480, EC 2.7.2.4). Catalysed by aspartate kinase: Cal6303_3410.
(2) 4-Phospho-L-aspartate => L-Aspartate 4-semialdehyde. L-Aspartate 4-semialdehyde + Orthophosphate + NADP+ <=> 4-Phospho-L-aspartate + NADPH + H+ (R02291, EC 1.2.1.11). Catalysed by aspartate-semialdehyde dehydrogenase: Cal6303_3447.
(3) L-Aspartate 4-semialdehyde => (2S,4S)-4-Hydroxy-2,3,4,5-tetrahydrodipicolinate. L-Aspartate 4-semialdehyde + Pyruvate <=> (2S,4S)-4-Hydroxy-2,3,4,5-tetrahydrodipicolinate + H2O (R10147, EC 4.3.3.7). Catalysed by 4-hydroxy-tetrahydrodipicolinate synthase: Cal6303_3448.
(4) (2S,4S)-4-Hydroxy-2,3,4,5-tetrahydrodipicolinate => 2,3,4,5-Tetrahydrodipicolinate. 2,3,4,5-Tetrahydrodipicolinate + NAD+ + H2O <=> (2S,4S)-4-Hydroxy-2,3,4,5-tetrahydrodipicolinate + NADH + H+ (R04198, EC 1.17.1.8). Catalysed by 4-hydroxy-tetrahydrodipicolinate reductase: Cal6303_3761. Alternatively: 2,3,4,5-Tetrahydrodipicolinate + NADP+ + H2O <=> (2S,4S)-4-Hydroxy-2,3,4,5-tetrahydrodipicolinate + NADPH + H+ (R04199, EC 1.17.1.8). Catalysed by 4-hydroxy-tetrahydrodipicolinate reductase: Cal6303_3761.
(5) 2,3,4,5-Tetrahydrodipicolinate <=> LL-2,6-Diaminoheptanedioate. LL-2,6-Diaminoheptanedioate + 2-Oxoglutarate <=> 2,3,4,5-Tetrahydrodipicolinate + L-Glutamate + H2O (R07613, EC 2.6.1.83). Catalysed by LL-diaminopimelate aminotransferase: Cal6303_2908, Cal6303_3493.
(6) LL-2,6-Diaminoheptanedioate <=> meso-2,6-Diaminoheptanedioate (R02735, EC 5.1.1.7). Catalysed by diaminopimelate epimerase: Cal6303_0437.
(7) meso-2,6-Diaminoheptanedioate => L-Lysine. meso-2,6-Diaminoheptanedioate <=> L-Lysine + CO2 (R00451, EC 4.1.1.20). Catalysed by diaminopimelate decarboxylase: Cal6303_5303.

## Further reactions
  N-Succinyl-2-L-amino-6-oxoheptanedioate <=> N-Succinyl-LL-2,6-diaminoheptanedioate. N-Succinyl-LL-2,6-diaminoheptanedioate + 2-Oxoglutarate <=> N-Succinyl-2-L-amino-6-oxoheptanedioate + L-Glutamate (R04475, EC 2.6.1.17). Catalysed by acetylornithine/N-succinyldiaminopimelate aminotransferase: Cal6303_3806.
  meso-2,6-Diaminoheptanedioate => UDP-N-acetylmuramoyl-L-alanyl-gamma-D-glutamyl-meso-2,6-diaminopimelate. ATP + UDP-N-acetylmuramoyl-L-alanyl-D-glutamate + meso-2,6-Diaminoheptanedioate <=> ADP + Orthophosphate + UDP-N-acetylmuramoyl-L-alanyl-gamma-D-glutamyl-meso-2,6-diaminopimelate (R02788, EC 6.3.2.13). Catalysed by UDP-N-acetylmuramoyl-L-alanyl-D-glutamate--2,6-diaminopimelate ligase: Cal6303_2974.
  UDP-N-acetylmuramoyl-L-alanyl-gamma-D-glutamyl-meso-2,6-diaminopimelate => UDP-N-acetylmuramoyl-L-alanyl-D-glutamyl-6-carboxy-L-lysyl-D-alanyl-D-alanine. ATP + UDP-N-acetylmuramoyl-L-alanyl-gamma-D-glutamyl-meso-2,6-diaminopimelate + D-Alanyl-D-alanine <=> ADP + Orthophosphate + UDP-N-acetylmuramoyl-L-alanyl-D-glutamyl-6-carboxy-L-lysyl-D-alanyl-D-alanine (R04617, EC 6.3.2.10). Catalysed by UDP-N-acetylmuramoyl-tripeptide--D-alanyl-D-alanine ligase: Cal6303_3662.
  L-Homoserine <=> L-Aspartate 4-semialdehyde. L-Homoserine + NAD+ <=> L-Aspartate 4-semialdehyde + NADH + H+ (R01773, EC 1.1.1.3). Catalysed by homoserine dehydrogenase: Cal6303_3865.
  L-Homoserine <=> L-Aspartate 4-semialdehyde. L-Homoserine + NADP+ <=> L-Aspartate 4-semialdehyde + NADPH + H+ (R01775, EC 1.1.1.3). Catalysed by homoserine dehydrogenase: Cal6303_3865.

## Modules complete in this genome
  Lysine biosynthesis, DAP aminotransferase pathway, aspartate => lysine (M00527)
